One subsystem of The Consensus Genome-Scale Metabolic Model of Yeast (SysBioChalmers/yeast-GEM), a genome-scale metabolic model of Saccharomyces cerevisiae S288C: 8 reactions.

1. 1-phosphatidyl-1D-myo-inositol 3-phosphate (1-16:0, 2-16:1) transport, vacuolar membrane-Golgi membrane
   1-phosphatidyl-1D-myo-inositol 3-phosphate (1-16:0, 2-16:1) [vacuolar membrane] <=> 1-phosphatidyl-1D-myo-inositol 3-phosphate (1-16:0, 2-16:1) [Golgi membrane]

2. 1-phosphatidyl-1D-myo-inositol 3-phosphate (1-16:1, 2-16:1) transport, vacuolar membrane-Golgi membrane
   1-phosphatidyl-1D-myo-inositol 3-phosphate (1-16:1, 2-16:1) [vacuolar membrane] <=> 1-phosphatidyl-1D-myo-inositol 3-phosphate (1-16:1, 2-16:1) [Golgi membrane]

3. 1-phosphatidyl-1D-myo-inositol 3-phosphate (1-18:0, 2-16:1) transport, vacuolar membrane-Golgi membrane
   1-phosphatidyl-1D-myo-inositol 3-phosphate (1-18:0, 2-16:1) [vacuolar membrane] <=> 1-phosphatidyl-1D-myo-inositol 3-phosphate (1-18:0, 2-16:1) [Golgi membrane]

4. 1-phosphatidyl-1D-myo-inositol 3-phosphate (1-18:1, 2-16:1) transport, vacuolar membrane-Golgi membrane
   1-phosphatidyl-1D-myo-inositol 3-phosphate (1-18:1, 2-16:1) [vacuolar membrane] <=> 1-phosphatidyl-1D-myo-inositol 3-phosphate (1-18:1, 2-16:1) [Golgi membrane]

5. 1-phosphatidyl-1D-myo-inositol 3-phosphate (1-16:0, 2-18:1) transport, vacuolar membrane-Golgi membrane
   1-phosphatidyl-1D-myo-inositol 3-phosphate (1-16:0, 2-18:1) [vacuolar membrane] <=> 1-phosphatidyl-1D-myo-inositol 3-phosphate (1-16:0, 2-18:1) [Golgi membrane]

6. 1-phosphatidyl-1D-myo-inositol 3-phosphate (1-16:1, 2-18:1) transport, vacuolar membrane-Golgi membrane
   1-phosphatidyl-1D-myo-inositol 3-phosphate (1-16:1, 2-18:1) [vacuolar membrane] <=> 1-phosphatidyl-1D-myo-inositol 3-phosphate (1-16:1, 2-18:1) [Golgi membrane]

7. 1-phosphatidyl-1D-myo-inositol 3-phosphate (1-18:0, 2-18:1) transport, vacuolar membrane-Golgi membrane
   1-phosphatidyl-1D-myo-inositol 3-phosphate (1-18:0, 2-18:1) [vacuolar membrane] <=> 1-phosphatidyl-1D-myo-inositol 3-phosphate (1-18:0, 2-18:1) [Golgi membrane]

8. 1-phosphatidyl-1D-myo-inositol 3-phosphate (1-18:1, 2-18:1) transport, vacuolar membrane-Golgi membrane
   1-phosphatidyl-1D-myo-inositol 3-phosphate (1-18:1, 2-18:1) [vacuolar membrane] <=> 1-phosphatidyl-1D-myo-inositol 3-phosphate (1-18:1, 2-18:1) [Golgi membrane]

Subsystem: Transport [vm, gm]